De Novo Triacylglycerol Biosynthesis TG(20:0/22:1(13Z)/22:5(4Z,7Z,10Z,13Z,16Z)) (SMP0076302, PW077318)

Organism: Bos taurus
Category: Metabolic

Description
A triglyceride (TG, triacylglycerol, TAG, or triacylglyceride) is an ester derived from glycerol and three fatty acids. Triglycerides are the main constituents of body fat in humans and other animals, as well as vegetable fat. They are also present in the blood to enable the bidirectional transference of adipose fat and blood glucose from the liver, and are a major component of human skin oils (Wikipedia). De novo biosynthesis of triglycerides is also known as the phosphatidic acid pathway, and it is mainly associated with the liver and adipose tissue. All membrane-localized enzymes are coloured dark green in the image. First, dihydroxyacetone phosphate (or glycerone phosphate) from glycolysis is used by the cytosolic enzyme glycerol-3-phosphate dehydrogenase [NAD(+)] to synthesize sn-glycerol 3-phosphate. Second, the mitochondrial outer membrane enzyme glycerol-3-phosphate acyltransferase esterifies an acyl-group to the sn-1 position of sn-glycerol 3-phosphate to form 1-acyl-sn-glycerol 3-phosphate (lysophosphatidic acid or LPA). The next three steps are localized to the endoplasmic reticulum membrane. The enzyme 1-acyl-sn-glycerol-3-phosphate acyltransferase converts LPA into phosphatidic acid (1,2-diacyl-sn-glycerol 3-phosphate) by esterifying an acyl-group to the sn-2 position of the glycerol backbone. Next, magnesium-dependent phosphatidate phosphatase catalyzes the conversion of phosphatidic acid into diacylglycerol. Last, the enzyme diacylglycerol O-acyltransferase synthesizes triacylglycerol from diacylglycerol and a fatty acyl-CoA.

Proteins
Glycerol-3-phosphate dehydrogenase [NAD(+)], cytoplasmic (GPD1, Q5EA88); Dihydroxyacetone phosphate acyltransferase (GNPAT, A4IF87); Lipin 1 (LPIN1, E1BPE8); Diacylglycerol O-acyltransferase 1 (DGAT1, Q8MK44); 1-acyl-sn-glycerol-3-phosphate acyltransferase alpha (AGPAT1, Q95JH2)

Metabolites
Coenzyme A; DG(20:0/22:1(13Z)/0:0); Dihydroxyacetone phosphate; Eicosanoyl-CoA; Erucoyl-CoA; Glycerol 3-phosphate; Hydrogen Ion; LPA(20:0/0:0); NAD; NADH; Osbondoyl-CoA; PA(20:0/22:1(13Z)); Phosphate; TG(20:0/22:1(13Z)/22:5(4Z,7Z,10Z,13Z,16Z)); Water

Steps
1. NADH + Dihydroxyacetone phosphate + Hydrogen Ion => NAD + Glycerol 3-phosphate; catalyst: Glycerol-3-phosphate dehydrogenase [NAD(+)], cytoplasmic (GPD1)
2. Eicosanoyl-CoA + Glycerol 3-phosphate => Coenzyme A + LPA(20:0/0:0); catalyst: Dihydroxyacetone phosphate acyltransferase (GNPAT)
3. Transport: LPA(20:0/0:0) [Mitochondrial Outer Membrane] => LPA(20:0/0:0) [Endoplasmic Reticulum Membrane]
4. LPA(20:0/0:0) + Erucoyl-CoA => Coenzyme A + PA(20:0/22:1(13Z)); catalyst: 1-acyl-sn-glycerol-3-phosphate acyltransferase alpha (AGPAT1)
5. Water + PA(20:0/22:1(13Z)) => DG(20:0/22:1(13Z)/0:0) + Phosphate; catalyst: Lipin 1 (LPIN1)
6. Osbondoyl-CoA + DG(20:0/22:1(13Z)/0:0) => Coenzyme A + TG(20:0/22:1(13Z)/22:5(4Z,7Z,10Z,13Z,16Z)); catalyst: Diacylglycerol O-acyltransferase 1 (DGAT1)

Linked pathways
Glycolysis via Dihydroxyacetone phosphate